Alternate Carbon Metabolism in Achromobacter xylosoxidans
Subsystem of Achromobacter xylosoxidans GCA_022444285.1 (cristalzucsd/Achromobacter_xylosoxidans), a genome-scale metabolic model of Achromobacter xylosoxidans. It holds 169 reactions and 152 genes.
The model file names no subsystems; reactions are grouped by the subsystem or pathway that their identifiers have in BiGG, VMH, KEGG or MetaCyc, so a group may be only a fragment of its pathway.

- Alpha-D-Ribose 1-phosphate <-> Alpha-D-Ribose 5-phosphate in the cytoplasm. Phosphopentomutase (EC 5.4.2.7, 5.4.2.2), encoded by G_MCH1986939__46__1 or G_MCH1984652__46__1.
- Alpha-D-Ribose 5-phosphate + H2O -> D-Ribose + Phosphate in the cytoplasm. Ribose 5-phosphate phosphatase, encoded by G_MCH1987285__46__1.
- D-Ribose + ATP -> Alpha-D-Ribose 5-phosphate + H+ + ADP in the cytoplasm. Ribokinase (EC 2.7.1.15), encoded by G_MCH1989704__46__1.
- D-Ribulose 5-phosphate <-> D-Arabinose 5-phosphate in the cytoplasm. Arabinose-5-phosphate isomerase (EC 5.3.1.13), encoded by G_MCH1989323__46__1.
- NADP+ + H2O + Acetaldehyde -> Acetate + 2 H+ + NADPH in the cytoplasm. Aldehyde dehydrogenase (acetaldehyde, NADP) (EC 1.2.1.4, 1.2.1.-, 1.2.1.5), encoded by G_MCH1989409__46__1 or G_MCH1984761__46__1 or G_MCH1986339__46__1 or G_MCH1985824__46__1.
- L-Rhamnose <-> L-Rhamnulose in the cytoplasm. L-rhamnose isomerase (EC 5.3.1.14), no gene assigned.
- ATP + L-Rhamnulose -> H+ + ADP + L-Rhamnulose 1-phosphate in the cytoplasm. Rhamnulokinase (EC 2.7.1.5), no gene assigned.
- L-Rhamnulose 1-phosphate <-> Dihydroxyacetone phosphate + L-Lactaldehyde in the cytoplasm. Rhamnulose-1-phosphate aldolase (EC 4.1.2.19), encoded by G_MCH1985142__46__1.
- D-Tagatose 1,6-biphosphate <-> Dihydroxyacetone phosphate + Glyceraldehyde 3-phosphate in the cytoplasm. Tagatose-bisphosphate aldolase (EC 4.1.2.40), encoded by G_MCH1987652__46__1.
- Glycerol 3-phosphate + NADP+ <-> Dihydroxyacetone phosphate + H+ + NADPH in the cytoplasm. Glycerol-3-phosphate dehydrogenase (NADP) (EC 1.1.1.94), encoded by G_MCH1990124__46__1.
- L-Fuculose 1-phosphate <-> Dihydroxyacetone phosphate + L-Lactaldehyde in the cytoplasm. L-fuculose 1-phosphate aldolase (EC 4.1.2.17), encoded by G_MCH1988652__46__1.
- Dihydroxyacetone phosphate + H2O -> Phosphate + Dihydroxyacetone in the cytoplasm. Alkaline phosphatase (EC 3.1.3.2, 3.1.3.1), encoded by G_MCH1986991__46__1.
- Phosphoenolpyruvate + Dihydroxyacetone -> Dihydroxyacetone phosphate + Pyruvate in the cytoplasm. Dihydroxyacetone phosphotransferase (EC 2.7.1.121), encoded by G_MCH1985603__46__1.
- Methylisocitrate <-> Succinate + Pyruvate in the cytoplasm. Methylisocitrate lyase (EC 4.1.3.30), encoded by G_MCH1990114__46__1 or G_MCH1990114__46__1.
- 2-dehydro-3-deoxy-D-arabinonate <-> Pyruvate + Glycolaldehyde in the cytoplasm. 2-dehydro-3-deoxy-D-arabinonate Aldolase, encoded by G_MCH1990153__46__1.
- 2-dehydro-3-deoxy-L-rhamnonate <-> L-Lactaldehyde + Pyruvate in the cytoplasm. 2-keto-3-deoxy-L-rhamnonate aldolase, encoded by G_MCH1984954__46__1.
- H+ + L-Lactaldehyde + NADH <-> NAD+ + (S)-Propane-1,2-diol in the cytoplasm. Lacaldehyde reductase (S-propane-1,2-diol forming) (EC 1.1.1.77), encoded by G_MCH1985824__46__1.
- NAD+ + L-Lactaldehyde + H2O -> 2 H+ + L-Lactate + NADH in the cytoplasm. Lactaldehyde dehydrogenase (EC 1.2.1.22), encoded by G_MCH1989930__46__1 or G_MCH1988755__46__1 or G_MCH1988755__46__1 or G_MCH1988755__46__1 or G_MCH1988019__46__1 or G_MCH1985589__46__1 or G_MCH1990049__46__1 or G_MCH1985823__46__1.
- H+ + L-Lactaldehyde + NADPH -> NADP+ + (S)-Propane-1,2-diol in the cytoplasm. Lacaldehyde reductase (S-propane-1,2-diol forming), encoded by G_MCH1989128__46__1 or G_MCH1987806__46__1.
- 2-Dehydro-3-deoxy-D-galactonate 6-phosphate <-> Glyceraldehyde 3-phosphate + Pyruvate in the cytoplasm. 2-dehydro-3-deoxy-6-phosphogalactonate aldolase (EC 4.1.2.21, 4.1.2.55), encoded by G_MCH1990061__46__1.
- Glyceraldehyde 3-phosphate + H2O -> D-Glyceraldehyde + Phosphate in the cytoplasm. Glyceraldehyde-3-phosphate phosphatase, encoded by G_MCH1987285__46__1.
- D-Glyceraldehyde + H+ + NADH <-> NAD+ + Glycerol in the cytoplasm. Alcohol dehydrogenase (glycerol) (EC 1.1.1.72, 1.1.1.21), encoded by G_MCH1989128__46__1.
- ATP + Glycerol -> H+ + Glycerol 3-phosphate + ADP in the cytoplasm. Glycerol kinase (EC 2.7.1.30), encoded by G_MCH1987554__46__1 or G_MCH1989162__46__1.
- Glycerol 3-phosphate + H2O -> Phosphate + Glycerol in the cytoplasm. Glycerol-3-phosphatase (EC 3.1.3.2, 3.1.3.21), encoded by G_MCH1986991__46__1.
- NAD+ + Glycerol -> H+ + Dihydroxyacetone + NADH in the cytoplasm. Glycerol dehydrogenase (EC 1.1.1.6), encoded by G_MCH1989446__46__1.
- Propanoyl-CoA + Succinate -> Propionate (n-C3:0) + Succinyl-CoA in the cytoplasm. Propanoyl-CoA: succinate CoA-transferase (EC 2.8.3.1), encoded by G_MCH1988729__46__1.
- ATP + Propionate (n-C3:0) + CoA -> ADP + Phosphate + Propanoyl-CoA in the cytoplasm. Acetate-CoA ligase (ADP-forming) (EC 6.2.1.13), encoded by G_MCH1990276__46__1 or G_MCH1990279__46__1.
- Phosphate + Propanoyl-CoA -> Propanoyl phosphate + CoA in the cytoplasm. Phosphate acetyltransferase (EC 2.3.1.8, 2.3.1.222), encoded by G_MCH1989636__46__1 or G_MCH1987693__46__1.
- Propanoyl phosphate + ADP <-> ATP + Propionate (n-C3:0) in the cytoplasm. Propionate kinase (EC 2.7.2.15), encoded by G_MCH1987694__46__1.
- Propanoyl-CoA + NADP+ <-> H+ + NADPH + Propenoyl-CoA in the cytoplasm. Propanoyl-CoA:NADP+ 2-oxidoreductase (EC 1.3.1.-, 1.3.1.84), encoded by G_MCH1989128__46__1.
- Propanoyl-CoA + H2O + Oxaloacetate -> H+ + 2-Methylcitrate + CoA in the cytoplasm. 2-methylcitrate synthase (EC 2.3.3.5), encoded by G_MCH1990115__46__1.
- 2-Methylcitrate -> Cis-2-Methylaconitate + H2O in the cytoplasm. 2-methylcitrate dehydratase (EC 4.2.1.79), encoded by G_MCH1990116__46__1.
- Cis-2-Methylaconitate + H2O <-> Methylisocitrate in the cytoplasm. 2-methylisocitrate dehydratase (EC 4.2.1.99), encoded by G_MCH1990116__46__1 or G_MCH1985230__46__1 or G_MCH1985230__46__1.
- D-Mannonate -> 2-Dehydro-3-deoxy-D-gluconate + H2O in the cytoplasm. D-mannonate hydrolyase (EC 4.2.1.8), encoded by G_MCH1986367__46__1.
- 2-Dehydro-3-deoxy-D-gluconate + ATP -> H+ + ADP + 2-Dehydro-3-deoxy-D-gluconate 6-phosphate in the cytoplasm. 2-dehydro-3-deoxygluconokinase (EC 2.7.1.45, 2.7.1.178), encoded by G_MCH1988432__46__1.
- D-Mannose 1-phosphate <-> D-Mannose 6-phosphate in the cytoplasm. Phosphomannomutase (EC 5.4.2.8), encoded by G_MCH1986939__46__1 or G_MCH1984652__46__1.
- D-Mannose 6-phosphate <-> D-Fructose 6-phosphate in the cytoplasm. Mannose-6-phosphate isomerase (EC 5.3.1.8), encoded by G_MCH1988336__46__1 or G_MCH1986944__46__1.
- NAD+ + D-Sorbitol 6-phosphate <-> H+ + D-Fructose 6-phosphate + NADH in the cytoplasm. Sorbitol-6-phosphate dehydrogenase (EC 1.1.1.140), encoded by G_MCH1989449__46__1.
- Allulose 6-phosphate <-> D-Fructose 6-phosphate in the cytoplasm. Allulose 6-phosphate epimerase (EC 5.1.3.-), encoded by G_MCH1988748__46__1.
- H2O + D-Fructose 6-phosphate -> D-Fructose + Phosphate in the cytoplasm. D-fructose 6-phosphate phosphatase, encoded by G_MCH1987285__46__1.
- D-Glucose <-> D-Fructose in the cytoplasm. Xylose isomerase (EC 5.3.1.5), no gene assigned.
- D-Fructose + ATP -> H+ + ADP + D-Fructose 6-phosphate in the cytoplasm. Hexokinase (D-fructose:ATP) (EC 2.7.1.1, 2.7.1.4), no gene assigned.
- H2O + D-Mannose 6-phosphate -> Phosphate + D-Mannose in the cytoplasm. Mannose 6-phosphate phosphatase, encoded by G_MCH1987285__46__1.
- UDPglucose <-> UDPgalactose in the cytoplasm. UDPglucose 4-epimerase (EC 5.1.3.2), encoded by G_MCH1986937__46__1 or G_MCH1984662__46__1 or G_MCH1990048__46__1.
- 2-Phosphoglycolate + H2O -> Glycolate + Phosphate in the cytoplasm. Phosphoglycolate phosphatase (EC 3.1.3.18), encoded by G_MCH1988749__46__1.
- Glycolate + 2-Demethylmenaquinone 8 -> Glyoxylate + 2-Demethylmenaquinol 8 in the cytoplasm. Glycolate oxidase, encoded by G_MCH1989885__46__1 and G_MCH1989883__46__1 and G_MCH1989884__46__1.
- Glycolate + Ubiquinone-8 -> Glyoxylate + Ubiquinol-8 in the cytoplasm. Glycolate oxidase, encoded by G_MCH1989885__46__1 and G_MCH1989883__46__1 and G_MCH1989884__46__1.
- Adenosine + H2O -> D-Ribose + Adenine in the cytoplasm. Adenosine hydrolase (EC 3.2.2.8, 3.2.2.7, 3.2.2.1), encoded by G_MCH1990536__46__1.
- D-Glucose 1-phosphate <-> D-Glucose 6-phosphate in the cytoplasm. Phosphoglucomutase (EC 5.4.2.2, 5.4.2.8, 5.4.2.5), encoded by G_MCH1986939__46__1 or G_MCH1984652__46__1.
- D-Fructose 1-phosphate + ATP -> H+ + ADP + D-Fructose 1,6-bisphosphate in the cytoplasm. Fructose-1-phosphate kinase (EC 2.7.1.56), no gene assigned.
- H2O + Alpha,alpha'-Trehalose 6-phosphate -> Phosphate + Trehalose in the cytoplasm. Trehalose-phosphatase (EC 3.1.3.12), encoded by G_MCH1987694__46__1.
- H+ + 2,5-diketo-D-gluconate + NADPH -> 2-Dehydro-L-gulonate + NADP+ in the cytoplasm. 2,5-diketo-D-gluconate reductase, encoded by G_MCH1988200__46__1 or G_MCH1988321__46__1.
- H+ + 2-Dehydro-L-gulonate + NADH -> L-Idonate + NAD+ in the cytoplasm. 2-dehydro-L-gulonate reductase (NADH), encoded by G_MCH1987449__46__1.
- H+ + 5-Dehydro-D-gluconate + NADH <-> L-Idonate + NAD+ in the cytoplasm. L-idonate 5-dehydrogenase (EC 1.1.1.264, 1.1.1.366), encoded by G_MCH1986371__46__1.
- H+ + 2-Dehydro-L-gulonate + NADPH -> L-Idonate + NADP+ in the cytoplasm. 2-dehydro-L-gulonate reductase (NADPH), encoded by G_MCH1987449__46__1.
- H+ + 2-Dehydro-L-gulonate + NADH -> NAD+ + D-Gluconate in the cytoplasm. 2-Dehydro-L-gulonate reductase to gluconate (NADH), encoded by G_MCH1987449__46__1.
- ATP + D-Gluconate -> H+ + ADP + 6-Phospho-D-gluconate in the cytoplasm. Gluconokinase (EC 2.7.1.12), no gene assigned.
- 6-Phospho-D-gluconate + H2O -> Phosphate + D-Gluconate in the cytoplasm. Phosphogluconate phosphatase, encoded by G_MCH1988209__46__1.
- NAD+ + D-Gluconate <-> H+ + 5-Dehydro-D-gluconate + NADH in the cytoplasm. 5-keto-D-gluconate 5-reductase, encoded by G_MCH1990199__46__1 or G_MCH1988367__46__1.
- H+ + 5-Dehydro-D-gluconate + NADPH -> D-Gluconate + NADP+ in the cytoplasm. 5-dehydro-D-gluconate reductase (EC 1.1.1.69), encoded by G_MCH1990199__46__1.
- H+ + 5-Dehydro-D-gluconate + NADPH -> L-Idonate + NADP+ in the cytoplasm. L-indonate 5-dehydrogenase (NADP) (EC 1.1.1.264), encoded by G_MCH1986371__46__1.
- H+ + 2-Dehydro-L-gulonate + NADPH -> D-Gluconate + NADP+ in the cytoplasm. 2-Dehydro-L-gulonate reductase to gluconate (NADPH), encoded by G_MCH1987449__46__1.
- L-Arabinose <-> L-Ribulose in the cytoplasm. L-arabinose isomerase (EC 5.3.1.4, 5.3.1.5), no gene assigned.
- ATP + L-Ribulose -> H+ + ADP + L-Ribulose 5-phosphate in the cytoplasm. L-ribulokinase (L-ribulose) (EC 2.7.1.16), no gene assigned.
- L-Ribulose 5-phosphate <-> D-Xylulose 5-phosphate in the cytoplasm. L-ribulose-phosphate 4-epimerase (EC 5.1.3.4), encoded by G_MCH1990344__46__1.
- L-ascorbate-6-phosphate + H2O -> 3-keto-L-gulonate-6-phosphate + H+ in the cytoplasm. L-ascorbate 6-phosphate lactonase (EC 3.1.1.-), no gene assigned.
- 3-keto-L-gulonate-6-phosphate + H+ -> L-Xylulose 5-phosphate + CO2 in the cytoplasm. 3-keto-L-gulonate 6-phosphate decarboxylase (EC 4.1.1.85), no gene assigned.
- L-Xylulose 5-phosphate -> L-Ribulose 5-phosphate in the cytoplasm. L-xylulose 5-phosphate 3-epimerase (EC 5.-.-.-, 5.1.3.22), no gene assigned.
- H2O + 2-Hydroxy-6-oxonona-2,4-diene-1,9-dioate -> H+ + Succinate + 2-Oxopent-4-enoate in the cytoplasm. 2-hydroxy-6-ketonona-2,4-dienedioic acid hydrolase (EC 3.7.1.14), encoded by G_MCH1990514__46__1.
- H2O + 2-Oxopent-4-enoate -> 4-Hydroxy-2-oxopentanoate in the cytoplasm. 2-oxopent-4-enoate hydratase (EC 4.2.1.80), encoded by G_MCH1986239__46__1 or G_MCH1984953__46__1.
- 2(alpha-D-Mannosyl-6-phosphate)-D-glycerate + H2O -> (R)-Glycerate + D-Mannose 6-phosphate in the cytoplasm. 2-O-alpha-mannosyl-6-phosphate-D-glycerate hydrolase (EC 3.2.1.170), encoded by G_MCH1984741__46__1.
- H+ + 2-Hydroxy-3-oxopropanoate + NADH <-> NAD+ + (R)-Glycerate in the cytoplasm. Tartronate semialdehyde reductase (EC 1.1.1.60), encoded by G_MCH1990431__46__1.
- N-Acetyl-D-mannosamine 6-phosphate <-> N-Acetyl-D-glucosamine 6-phosphate in the cytoplasm. N-acetylmannosamine 6-phosphate epimerase (EC 5.1.3.9), encoded by G_MCH1989390__46__1.
- N-Acetyl-D-glucosamine 6-phosphate + H2O -> Acetate + D-Glucosamine 6-phosphate in the cytoplasm. N-acetylglucosamine-6-phosphate deacetylase (EC 3.5.1.25), no gene assigned.
- H2O + D-Glucosamine 6-phosphate -> Ammonium + D-Fructose 6-phosphate in the cytoplasm. Glucosamine-6-phosphate deaminase (EC 3.5.99.6), no gene assigned.
- 2-Oxoglutarate + O2 + Taurine -> H+ + Sulfite + Aminoacetaldehyde + Succinate + CO2 in the cytoplasm. Taurine dioxygenase (EC 1.14.11.17), encoded by G_MCH1985788__46__1.
- H2O + Maltotriose -> Maltose + D-Glucose in the cytoplasm. Maltodextrin glucosidase (maltotriose) (EC 3.2.1.20), encoded by G_MCH1988991__46__1.
- Acetyl-CoA + D-Glucose <-> 6-Acetyl-D-glucose + CoA in the cytoplasm. D-glucose O-acetyltransferase (EC 2.3.1.79), encoded by G_MCH1986782__46__1.
- Maltose + Maltopentaose -> D-Glucose + Maltohexaose in the cytoplasm. Amylomaltase (maltopentaose) (EC 2.4.1.25), encoded by G_MCH1985059__46__1.
- Maltohexaose + H2O -> D-Glucose + Maltopentaose in the cytoplasm. Maltodextrin glucosidase (maltohexaose) (EC 3.2.1.20), encoded by G_MCH1988991__46__1.
- Maltopentaose + H2O -> D-Glucose + Maltotetraose in the cytoplasm. Maltodextrin glucosidase (maltopentaose) (EC 3.2.1.20, 3.2.1.74), encoded by G_MCH1988991__46__1.
- Maltose + Maltotetraose -> D-Glucose + Maltopentaose in the cytoplasm. Amylomaltase (maltotetraose) (EC 2.4.1.25), encoded by G_MCH1985059__46__1.
- Maltose + Maltohexaose -> D-Glucose + Maltoheptaose in the cytoplasm. Amylomaltase (maltohexaose) (EC 2.4.1.25), encoded by G_MCH1985059__46__1.
- H2O + Maltoheptaose -> D-Glucose + Maltohexaose in the cytoplasm. Maltodextrin glucosidase (maltoheptaose) (EC 3.2.1.20), encoded by G_MCH1988991__46__1.
- Maltose + Maltotriose -> D-Glucose + Maltotetraose in the cytoplasm. Amylomaltase (maltotriose) (EC 2.4.1.25), encoded by G_MCH1985059__46__1.
- Acetyl-CoA + Maltose <-> Acetyl-maltose + CoA in the cytoplasm. Maltose O-acetyltransferase (EC 2.3.1.79), encoded by G_MCH1986782__46__1.
- N-Acetylneuraminate -> N-Acetyl-D-mannosamine + Pyruvate in the cytoplasm. N-Acetylneuraminate lyase (EC 4.1.3.3), encoded by G_MCH1990153__46__1.
- NAD+ + D-Malate -> Pyruvate + NADH + CO2 in the cytoplasm. Malate decarboxylating oxidoreductase (decarboxylating) (EC 1.1.1.83), encoded by G_MCH1990007__46__1.
- Alpha-D-Ribose 1-phosphate + ATP -> H+ + D-Ribose 1,5-bisphosphate + ADP in the cytoplasm. Ribose 1-phosphokinase, no gene assigned.
- ATP + 3-Dehydro-L-gulonate -> 3-keto-L-gulonate-6-phosphate + H+ + ADP in the cytoplasm. 3-keto-L-gulonate kinase (EC 2.7.1.53), encoded by G_MCH1987554__46__1.
- D-Allose + ATP -> H+ + ADP + D-Allose 6-phosphate in the cytoplasm. Allose kinase (EC 2.7.1.55), encoded by G_MCH1988973__46__1.
- D-Allose 6-phosphate <-> Allulose 6-phosphate in the cytoplasm. Allose 6-phosphate isomerase (EC 5.3.1.6), encoded by G_MCH1990313__46__1.
- H+ + (S)-Methylmalonyl-CoA -> Propanoyl-CoA + CO2 in the cytoplasm. Methylmalonyl-CoA decarboxylase (EC 4.1.1.9, 4.1.1.41), encoded by G_MCH1987348__46__1.
- H2O + Glycerol 2-phosphate -> Glycerol + Phosphate in the periplasm. Glycerol 2-phosphate phosphatase (periplasmic) (EC 3.1.3.19), encoded by G_MCH1988063__46__1.
- NADP+ + H2O + Propanal -> 2 H+ + Propionate (n-C3:0) + NADPH in the cytoplasm. Aldehyde dehydrogenase (propanal, NADP), encoded by G_MCH1984761__46__1 or G_MCH1988755__46__1 or G_MCH1988755__46__1 or G_MCH1988755__46__1 or G_MCH1988019__46__1 or G_MCH1985589__46__1 or G_MCH1985635__46__1 or G_MCH1990049__46__1 or G_MCH1985823__46__1.
- 2-Oxobutanoate + CoA -> Propanoyl-CoA + Formate in the cytoplasm. 2-Oxobutanoate formate lyase (EC 2.3.1.54), no gene assigned.
- Oxalate + Formyl-CoA(4-) <-> Oxalyl-CoA + Formate in the cytoplasm. Formyl-CoA Transferase (EC 2.8.3.16), encoded by G_MCH1986506__46__1.
- H+ + Oxalyl-CoA -> Formyl-CoA(4-) + CO2 in the cytoplasm. Oxalyl-CoA decarboxylase (EC 4.1.1.8), encoded by G_MCH1989514__46__1.
- 6-Phospho-beta-D-glucosyl-(1,4)-D-glucose + H2O -> D-Glucose + D-Glucose 6-phosphate in the cytoplasm. 6-phospho-beta-glucosidase, no gene assigned.
- NAD+ + L-Galactonate -> H+ + D-Tagaturonate + NADH in the cytoplasm. L-galactonate oxidoreductase (EC 1.1.1.), encoded by G_MCH1989128__46__1 or G_MCH1986371__46__1 or G_MCH1987806__46__1.
- ATP + L-Xylulose -> H+ + L-Xylulose 5-phosphate + ADP in the cytoplasm. L-xylulokinase (EC 2.7.1.53), encoded by G_MCH1987554__46__1.
- Cyclic diguanosine monophosphate + H2O -> H+ + 5-Phosphoguanylyl(3->5)guanosine in the cytoplasm. 3,5-cyclic-nucleotide phosphodiesterase, encoded by G_MCH1990748__46__1 or G_MCH1989490__46__1 or G_MCH1988223__46__1 or G_MCH1987517__46__1.
- D-Xylonate <-> H2O + 2-dehydro-3-deoxy-D-arabinonate in the cytoplasm. D-xylonate dehydratase, encoded by G_MCH1990439__46__1.
- 1-O-methyl-Beta-D-glucuronate + H2O -> D-Glucuronate + Methanol in the cytoplasm. 1-O-Methyl-Beta-D-glucuronidase, no gene assigned.
- D-Glucuronate <-> D-Fructuronate in the cytoplasm. Glucuronate isomerase (D-glucuronate) (EC 5.3.1.12), no gene assigned.
- NAD+ + D-Mannonate <-> H+ + D-Fructuronate + NADH in the cytoplasm. Mannonate oxidoreductase (EC 1.1.1.57), encoded by G_MCH1986366__46__1 or G_MCH1984751__46__1.
- O2 + Myo-Inositol <-> H+ + D-Glucuronate + H2O in the cytoplasm. Myo-Inositol:oxygen oxidoreductase (EC 1.13.99.1), no gene assigned.
- Glycerol 2-phosphate + H2O -> Phosphate + Glycerol in the cytoplasm. Glycerol-2-phosphate phosphatase (EC 3.1.3.19), encoded by G_MCH1989033__46__1.
- NAD+ + Cholate c -> H+ + 3?,12?-dihydroxy-7-oxo-5?-cholan-24-oate + NADH in the cytoplasm. 7-?-hydroxysteroid dehydrogenase, encoded by G_MCH1990537__46__1.
- Diacetylchitobiose-6-phosphate + H2O -> Acetate + N-monoacetylchitobiose 6'-phosphate in the cytoplasm. Chito-oligosaccharide mono-deacetylase, encoded by G_MCH1990098__46__1.
- H+ + Curcumin + NADPH -> NADP+ + Dihydrocurcumin in the cytoplasm. NADPH-dependent curcumin reductase, encoded by G_MCH1986769__46__1.
- H+ + NADPH + Dihydrocurcumin -> NADP+ + Tetrahydrocurcumin in the cytoplasm. NADPH-dependent dihydrocurcumin reductase, encoded by G_MCH1986769__46__1.
- FAD + Isovaleryl-CoA -> FADH2 + 3-Methylbut-2-enoyl-CoA in the cytoplasm. 3-Methylbutanoyl-CoA:(acceptor) 2,3-oxidoreductase (EC 1.3.8.4, 1.3.8.7, 1.3.99.10), encoded by G_MCH1989549__46__1.
- H2O + 2-hydroxy-6-ketononatrienedioate -> H+ + Fumarate + 2-Oxopent-4-enoate in the cytoplasm. 2-hydroxy-6-ketononotrienedioate hydrolase (EC 3.7.1.14), no gene assigned.
- 2 Reduced glutathione + 2-hydroxyethyldisulfide -> 2 Mercaptoethanol + Oxidized glutathione in the cytoplasm. 2-hydroxyethyldisulfide reductase, encoded by G_MCH1987842__46__1.
- H2O + 3-Phosphohydroxypyruvate -> Phosphate + Hydroxypyruvate in the cytoplasm. 3-phosphohydroxypyruvate phosphatase, encoded by G_MCH1988030__46__1.
- H+ + Hydroxypyruvate + NADPH -> NADP+ + (R)-Glycerate in the cytoplasm. Hydroxypyruvate reductase (NADPH) (EC 1.1.1.79, 1.1.1.81), encoded by G_MCH1985749__46__1 or G_MCH1988743__46__1 or G_MCH1986413__46__1 or G_MCH1986396__46__1 or G_MCH1990428__46__1 or G_MCH1989209__46__1 or G_MCH1986331__46__1 or G_MCH1987449__46__1 or G_MCH1984943__46__1 or G_MCH1985006__46__1.
- H+ + Hydroxypyruvate + NADH -> NAD+ + (R)-Glycerate in the cytoplasm. Hydroxypyruvate reductase (NADH) (EC 1.1.1.26, 1.1.1.29, 1.1.1.81), encoded by G_MCH1985749__46__1 or G_MCH1988743__46__1 or G_MCH1986413__46__1 or G_MCH1986396__46__1 or G_MCH1990428__46__1 or G_MCH1989209__46__1 or G_MCH1986331__46__1 or G_MCH1987449__46__1 or G_MCH1984943__46__1 or G_MCH1985006__46__1.
- Hydroxypyruvate <-> 2-Hydroxy-3-oxopropanoate in the cytoplasm. Hydroxypyruvate isomerase (EC 5.3.1.22), encoded by G_MCH1988642__46__1 or G_MCH1988642__46__1.
- 2-hydroxycyclohepta-1,4,6-triene-1-carboxyl-CoA + H2O -> 2-hydroxycyclohepta-1,4,6-triene-1-carboxylate + CoA in the cytoplasm. 2-hydroxycyclohepta-1,4,6-triene-1-carboxyl-CoA thioesterase, encoded by G_MCH1990324__46__1.
- H+ + 3-Hydroxypropanal + NADPH <-> 1,3-Propanediol + NADP+ in the cytoplasm. 1,3-propanediol dehydrogenase, encoded by G_MCH1987007__46__1 or G_MCH1987299__46__1.
- D-Galactonate -> H2O + 2-Dehydro-3-deoxy-D-galactonate in the cytoplasm. Galactonate dehydratase (EC 4.2.1.140, 4.2.1.6), encoded by G_MCH1990062__46__1.
- ATP + 2-Dehydro-3-deoxy-D-galactonate -> H+ + ADP + 2-Dehydro-3-deoxy-D-galactonate 6-phosphate in the cytoplasm. 2-dehydro-3-deoxygalactonokinase (EC 2.7.1.58, 2.7.1.178), encoded by G_MCH1990060__46__1.
- H2O + UDPglucose -> 2 H+ + D-Glucose 1-phosphate + UMP in the periplasm. UDPglucose pyrophosphohydrolase (EC 3.6.1.8, 3.6.1.45, 3.6.1.9), encoded by G_MCH1987896__46__1.
- 2 Deoxy D glucose 6 phosphate + H2O -> Phosphate + 2 Deoxy D glucose in the cytoplasm. 2 deoxyglucose 6 phosphatase (EC 3.1.3.68), encoded by G_MCH1987285__46__1.
- D-Erythrose 4-phosphate + H2O -> Phosphate + D-erythrose in the cytoplasm. Erythrose-4-phosphate phosphatase, encoded by G_MCH1987285__46__1.
- D-Ribulose 5-phosphate + H2O -> D-Ribulose + Phosphate in the cytoplasm. Ribulose-5-Phosphate Phosphatase, encoded by G_MCH1987285__46__1.
- D-Fructose 1-phosphate + H2O -> D-Fructose + Phosphate in the cytoplasm. D-fructose 1-phosphate phosphatase, encoded by G_MCH1987285__46__1.
- Sulpholactaldehyde + H+ + NADH -> NAD+ + 2,3-Dihydroxypropane-1-sulfonate in the cytoplasm. 3-sulfolactaldehyde reductase, encoded by G_MCH1987862__46__1.
- 3,4-dihydroxyphenylacetyl-CoA + H2O -> H+ + 3-4-Dihydroxyphenylacetate + CoA in the cytoplasm. Hydroxyphenylacetyl-CoA thioesterase, encoded by G_MCH1988017__46__1.
- Methylphosphonic acid + ATP -> ?-D-ribose-1-methylphosphonate-5-triphosphate + Adenine in the cytoplasm. ?-D-ribose 1-methylphosphonate 5-triphosphate synthase, encoded by G_MCH1987660__46__1.
- ?-D-ribose-1-methylphosphonate-5-triphosphate + H2O -> H+ + ?-D-ribose-1-methylphosphonate 5-phosphate + Diphosphate in the cytoplasm. RPnTP hydrolase, encoded by G_MCH1987656__46__1.
- ?-D-ribose-1-methylphosphonate 5-phosphate -> 5-phospho-?-D-ribose 1,2-cyclic phosphate + Methane in the cytoplasm. Carbon-phosphorous lyase, encoded by G_MCH1987659__46__1.
- L-rhamnonate <-> 2-dehydro-3-deoxy-L-rhamnonate + H2O in the cytoplasm. L-rhamnonate dehydratase, encoded by G_MCH1989933__46__1.
- H2O + UDP-D-glucuronate -> 2 H+ + D-Glucuronate 1-phosphate + UMP in the periplasm. UDP-D-glucuronate pyrophosphohydrolase (periplasm), encoded by G_MCH1987193__46__1.
- H2O + UDP-N-acetyl-D-galactosamine -> 2 H+ + N-Acetyl-D-galactosamine 1-phosphate + UMP in the periplasm. UDP-N-acetyl-D-galactosamine pyrophosphohydrolase (periplasm) (EC 3.6.1.45), encoded by G_MCH1987193__46__1.
- H2O + UDP-N-acetyl-D-glucosamine -> 2 H+ + N-Acetyl-D-glucosamine 1-phosphate + UMP in the periplasm. UDP-N-acetyl-D-glucosamine pyrophosphohydrolase (periplasm) (EC 3.6.1.45), encoded by G_MCH1987193__46__1.
- H2O + UDPgalactose -> Alpha-D-Galactose 1-phosphate + 2 H+ + UMP in the periplasm. UDPgalactose pyrophosphohydrolase (EC 3.6.1.45), encoded by G_MCH1987193__46__1.
- D-tartrate -> H2O + Oxaloacetate in the cytoplasm. D(-)-tartrate dehydratase (EC 4.2.1.81), encoded by G_MCH1990761__46__1.
- H+ + O2 + Trans-Cinnamate + NADH -> NAD+ + Cis-3-(3-carboxyethenyl)-3,5-cyclohexadiene-1,2-diol in the cytoplasm. Cinnamate dioxygenase (EC 1.14.12.19), encoded by G_MCH1988441__46__1 and G_MCH1987502__46__1 and G_MCH1986241__46__1.
- NAD+ + Cis-3-(3-carboxyethenyl)-3,5-cyclohexadiene-1,2-diol -> H+ + 2,3-dihydroxicinnamic acid + NADH in the cytoplasm. 2,3-dihydroxycinnamate dehydrogenase (EC 1.3.1.87), encoded by G_MCH1990537__46__1.
- H+ + O2 + Phenylpropanoate + NADH -> NAD+ + Cis-3-(3-carboxyethyl)-3,5-cyclohexadiene-1,2-diol in the cytoplasm. Phenylpropanoate Dioxygenase (EC 1.14.12.19), encoded by G_MCH1988441__46__1 and G_MCH1987502__46__1 and G_MCH1986241__46__1.
- NAD+ + Cis-3-(3-carboxyethyl)-3,5-cyclohexadiene-1,2-diol -> H+ + 3-(2,3-Dihydroxyphenyl)propanoate + NADH in the cytoplasm. 2,3-dihydroxyphenylpropionate dehydrogenase (EC 1.3.1.87), encoded by G_MCH1990537__46__1.
- D-Altronate -> 2-Dehydro-3-deoxy-D-gluconate + H2O in the cytoplasm. Altronate hydrolase (EC 4.2.1.7), encoded by G_MCH1987966__46__1.
- NAD+ + Galactitol 1-phosphate <-> H+ + D-Tagatose 6-phosphate + NADH in the cytoplasm. Galactitol-1-phosphate dehydrogenase (EC 1.1.1.251), encoded by G_MCH1986371__46__1.
- H+ + 2,5-diketo-D-gluconate + NADPH -> NADP+ + 5-Dehydro-D-gluconate in the cytoplasm. 2,5-diketo-D-gluconate reductase (NADPH) (EC 1.1.1.215), encoded by G_MCH1987449__46__1.
- D-Galactarate -> 5-Dehydro-4-deoxy-D-glucarate + H2O in the cytoplasm. Galactarate dehydratase (EC 4.2.1.42), encoded by G_MCH1987966__46__1.
- 5-Dehydro-4-deoxy-D-glucarate -> 2-Hydroxy-3-oxopropanoate + Pyruvate in the cytoplasm. 5-dehydro-4-deoxyglucarate aldolase (EC 4.1.2.20), encoded by G_MCH1984936__46__1.
- H+ + 2,5-diketo-D-gluconate + NADH -> NAD+ + 5-Dehydro-D-gluconate in the cytoplasm. 2,5-diketo-D-gluconate reductase (NADH), encoded by G_MCH1987449__46__1.
- H+ + O2 + 3-(3-hydroxy-phenyl)propionate + NADH -> 3-(2,3-Dihydroxyphenyl)propanoate + NAD+ + H2O in the cytoplasm. 3-(3-hydroxy-phenyl)propionate hydroxylase (EC 1.14.13.127), encoded by G_MCH1988960__46__1.
- H+ + O2 + 3-hydroxycinnamic acid + NADH -> 2,3-dihydroxicinnamic acid + NAD+ + H2O in the cytoplasm. 3-hydroxycinnamate hydroxylase (EC 1.14.13.127), encoded by G_MCH1988960__46__1.
- NAD+ + 3-Hydroxypropanal + H2O -> 2 H+ + NADH + 3-Hydroxypropanoate in the cytoplasm. 3-Hydroxypropanal Dehydrogenase, encoded by G_MCH1985589__46__1.
- Phenylhydantoin + H2O -> Phenylureidoacetic acid in the cytoplasm. Phenylhydantoinase, encoded by G_MCH1985223__46__1.
- NAD+ + Phenylacetaldehyde + H2O <-> 2 H+ + Phenylacetic acid + NADH in the cytoplasm. Aldehyde dehydrogenase (phenylacetaldehyde, NAD) (EC 1.2.1.5, 1.2.1.39), encoded by G_MCH1989998__46__1.
- Phenylacetic acid + ATP + CoA -> Phenylacetyl-CoA + Diphosphate + AMP in the cytoplasm. Phenylacetate-CoA ligase (EC 6.2.1.30), encoded by G_MCH1988016__46__1.
- H+ + Phenylacetyl-CoA + O2 + NADPH -> NADP+ + H2O + Ring 1,2-epoxyphenylacetyl-CoA in the cytoplasm. Ring 1,2-phenylacetyl-CoA epoxidase (NADPH), encoded by G_MCH1988024__46__1.
- Ring 1,2-epoxyphenylacetyl-CoA <-> 2-oxepin-2(3H)-ylideneacetyl-CoA in the cytoplasm. Ring 1,2-epoxyphenylacetyl-CoA isomerase (oxepin-CoA forming), encoded by G_MCH1988018__46__1.
- NADP+ + 2 H2O + 2-oxepin-2(3H)-ylideneacetyl-CoA -> 2 H+ + 3-oxo-5,6-dehydrosuberyl-CoA + NADPH in the cytoplasm. Oxepin-CoA hydrolase/ 3-oxo-5,6-dehydrosuberyl-CoA semialdehyde dehydrogenase (NADP+), encoded by G_MCH1986933__46__1.
- 3-oxo-5,6-dehydrosuberyl-CoA + CoA -> Acetyl-CoA + 2,3-dehydroadipyl-CoA in the cytoplasm. 3-oxo-5,6-dehydrosuberyl-CoA thiolase (EC 2.3.1.223), encoded by G_MCH1988018__46__1 and G_MCH1984917__46__1.
- H2O + 2,3-dehydroadipyl-CoA <-> (3S)-3-Hydroxyadipyl-CoA in the cytoplasm. 2,3-dehydroadipyl-CoA hydratase (EC 4.2.1.17), encoded by G_MCH1989392__46__1 or G_MCH1989391__46__1 or G_MCH1990788__46__1 or G_MCH1990760__46__1 or G_MCH1989709__46__1 or G_MCH1989497__46__1 or G_MCH1986314__46__1 or G_MCH1987213__46__1 or G_MCH1990856__46__1 or G_MCH1986961__46__1 or G_MCH1986978__46__1 or G_MCH1989131__46__1.
- NAD+ + (3S)-3-Hydroxyadipyl-CoA <-> H+ + 3-Oxoadipyl-CoA + NADH in the cytoplasm. 3-hydroxyadipyl-CoA dehydrogenase (NAD+) (EC 1.1.1.35, 1.1.1.157), encoded by G_MCH1989448__46__1 or G_MCH1990522__46__1 or G_MCH1986505__46__1 or G_MCH1989485__46__1 or G_MCH1986963__46__1 or G_MCH1987395__46__1.
- Acetyl-CoA + Acetoacetate -> Acetate + Acetoacetyl-CoA in the cytoplasm. Acetyl-CoA:acetoacetyl-CoA transferase (EC 2.8.3.9, 2.8.3.8), encoded by G_MCH1990266__46__1 and G_MCH1990265__46__1.
- Acetyl-CoA + Butyrate (n-C4:0) -> Acetate + Butanoyl-CoA in the cytoplasm. Acetyl-CoA:butyrate-CoA transferase (EC 2.8.3.8), encoded by G_MCH1990266__46__1 and G_MCH1990265__46__1.
- Acetyl-CoA + Hexanoate (n-C6:0) -> Acetate + Hexanoyl-CoA (n-C6:0CoA) in the cytoplasm. Acetyl-CoA:hexanoate-CoA transferase (EC 2.8.3.8), encoded by G_MCH1990266__46__1 and G_MCH1990265__46__1.
- Phenylacetyl-CoA + H2O -> H+ + Phenylacetic acid + CoA in the cytoplasm. Phenylacetyl-CoA thioesterase, encoded by G_MCH1988017__46__1.
- Gamma-glutamyl-gamma aminobutyric acid + H2O -> L-Glutamate + 4-Aminobutanoate in the cytoplasm. Gamma-glutamyl-gamma-aminobutyric acid hydrolase (EC 3.5.1.94), no gene assigned.
- ATP + L-Glutamate + Putrescine -> H+ + ADP + Phosphate + Gamma-glutamyl-putrescine in the cytoplasm. Gamma glutamyl putrescine synthase (EC 6.3.1.11), encoded by G_MCH1985822__46__1.
- O2 + Gamma-glutamyl-putrescine + H2O -> Ammonium + Hydrogen peroxide + Gamma-glutamyl-gamma-butyraldehyde in the cytoplasm. Gamma glutamyl putrescine oxidase, encoded by G_MCH1989925__46__1.
- NADP+ + H2O + Gamma-glutamyl-gamma-butyraldehyde <-> Gamma-glutamyl-gamma aminobutyric acid + 2 H+ + NADPH in the cytoplasm. Gamma-glutamyl-gamma aminobutyric acid dehydrogenase (EC 1.2.1.-), encoded by G_MCH1989930__46__1 or G_MCH1988755__46__1 or G_MCH1988755__46__1 or G_MCH1988755__46__1 or G_MCH1988019__46__1 or G_MCH1985589__46__1 or G_MCH1990049__46__1 or G_MCH1985823__46__1.